Sphingolipid metabolism in Lactobacillus crispatus
Subsystem of Lactobacillus crispatus FB077-07 (Tjmoutinho/Lactobacillus), a genome-scale metabolic model of Lactobacillus crispatus. It holds 4 reactions and 3 genes.
The model file names no subsystems; reactions are grouped by the subsystem or pathway that their identifiers have in BiGG, VMH, KEGG or MetaCyc, so a group may be only a fragment of its pathway.

1. beta-D-Galactosyl-1,4-beta-D-glucosylceramide galactohydrolase, EC 3.2.1.23
   H2O + LacCer <=> Galactose + Glucocerebroside  (cytosol)
   Genes: 883092_._3_._peg_._1964

2. beta-D-Galactosyl-1,4-beta-D-glucosylceramide galactohydrolase, EC 3.2.1.23
   H2O + LacCer <=> beta D-Galactose + Glucocerebroside  (cytosol)
   Genes: 883092_._3_._peg_._1964

3. Sphingomyelin cholinephosphohydrolase, EC 3.1.4.12
   H2O + Sphingomyelin <=> H+ + Ceramide + Phosphocholine  (cytosol)
   Genes: 883092_._3_._peg_._1432

4. Acylneuraminyl hydrolase, EC 3.2.1.18
   Neu5Ac + Cerebroside <=> H2O + GM4  (cytosol)
   Genes: 883092_._3_._peg_._922

Genes: 883092_._3_._peg_._1964, 883092_._3_._peg_._1432, 883092_._3_._peg_._922